AAA024D14 (celawson87/reverseEcology): Pantothenate and CoA biosynthesis
Organism: an organism or community that the file does not name
5 reactions and 4 genes.
The model file names no subsystems; reactions are grouped by the subsystem or pathway that their identifiers have in BiGG, VMH, KEGG or MetaCyc, so a group may be only a fragment of its pathway.

1. ATP:pantothenate 4'-phosphotransferase (rxn12510_c), EC 2.7.1.33
   ATP + PAN ⇌ ADP + 4-phosphopantothenate  (cytosol)
   Genes: AAA024D14_CDS_448

2. 2,3-Dihydroxy-3-methylbutanoate:NADP+ oxidoreductase (isomerizing) (rxn02186_c), EC 1.1.1.86
   NADPH + H+ + ALCTT ⇌ NADP + 2,3-Dihydroxy-isovalerate  (cytosol)
   Genes: AAA024D14_CDS_363

3. 2,3-Dihydroxy-3-methylbutanoate hydro-lyase (rxn00898_c), EC 4.2.1.9
   2,3-Dihydroxy-isovalerate → H2O + 3-Methyl-2-oxobutanoate  (cytosol)
   Genes: AAA024D14_CDS_360

4. ATP:pantetheine-4'-phosphate adenylyltransferase (rxn02175_c), EC 2.7.7.3
   ATP + Phosphopantetheine ⇌ PPi + Dephospho-CoA  (cytosol)
   Genes: AAA024D14_CDS_41

5. Pantoate NADP 2 oxidoreductase (rxn01790_c), EC 1.1.1.169
   NADP + Pantoate ⇌ NADPH + H+ + 2-Dehydropantoate  (cytosol)
   Genes: AAA024D14_CDS_363

Genes: AAA024D14_CDS_360, AAA024D14_CDS_448, AAA024D14_CDS_363, AAA024D14_CDS_41